Pathway: Pentose phosphate pathway - Methanobacterium sp. BRmetb2
KEGG pathway mett00030
Organism: Methanobacterium sp. BRmetb2 (Prokaryotes > Archaea > Methanobacteriota > Methanobacterium)
Derived from the reference map by orthology, which does not show that the pathway is active here.
Class: Metabolism > Carbohydrate metabolism

Pentose phosphate pathway, archaea, fructose-6P => ribose-5P (module M00580, complete in this genome)
Step 1: D-Fructose 6-phosphate <=> D-arabino-Hex-3-ulose 6-phosphate. D-arabino-Hex-3-ulose 6-phosphate <=> D-Fructose 6-phosphate (R05339, EC 5.3.1.27). Catalysed by 6-phospho-3-hexuloisomerase: hxlB (CIT01_06195), CIT01_07665, hxlB (CIT01_10335).
Step 2: D-arabino-Hex-3-ulose 6-phosphate <=> D-Ribulose 5-phosphate. D-Ribulose 5-phosphate + Formaldehyde <=> D-arabino-Hex-3-ulose 6-phosphate (R05338, EC 4.1.2.43). Catalysed by 3-hexulose-6-phosphate synthase: CIT01_02340; bifunctional enzyme Fae/Hps: fae (CIT01_05685).
Step 3: D-Ribulose 5-phosphate <=> D-Ribose 5-phosphate. Reaction R01056. No gene is listed for this step.

Further reactions
D-Fructose 1,6-bisphosphate <=> D-Glyceraldehyde 3-phosphate. D-Fructose 1,6-bisphosphate <=> Glycerone phosphate + D-Glyceraldehyde 3-phosphate (R01068, EC 4.1.2.13). Catalysed by fructose 1,6-bisphosphate aldolase/phosphatase: CIT01_07105; fructose-bisphosphate aldolase / 2-amino-3,7-dideoxy-D-threo-hept-6-ulosonate synthase: CIT01_09455.
D-Ribose 5-phosphate <=> 5-Phospho-alpha-D-ribose 1-diphosphate. ATP + D-Ribose 5-phosphate <=> AMP + 5-Phospho-alpha-D-ribose 1-diphosphate (R01049, EC 2.7.6.1). Catalysed by ribose-phosphate pyrophosphokinase: CIT01_01475.
D-Fructose 1,6-bisphosphate => D-Fructose 6-phosphate. D-Fructose 1,6-bisphosphate + H2O <=> D-Fructose 6-phosphate + Orthophosphate (R00762, EC 3.1.3.11). Catalysed by fructose 1,6-bisphosphate aldolase/phosphatase: CIT01_07105.
alpha-D-Ribose 1-phosphate <=> D-Ribose 5-phosphate (R01057, EC 5.4.2.2). Catalysed by phosphomannomutase / phosphoglucomutase: CIT01_02010, glmM (CIT01_06505).
2-Deoxy-D-ribose 5-phosphate <=> D-Glyceraldehyde 3-phosphate. 2-Deoxy-D-ribose 5-phosphate <=> D-Glyceraldehyde 3-phosphate + Acetaldehyde (R01066, EC 4.1.2.4). Catalysed by deoxyribose-phosphate aldolase: deoC (CIT01_01895).

Other genes on the map
CIT01_09305: ribose 5-phosphate isomerase

Modules complete in this genome
PRPP biosynthesis, ribose-5P => PRPP (M00005)
Pentose phosphate pathway, archaea, fructose-6P => ribose-5P (M00580)
